One carbon pool by folate in Cupriavidus metallidurans CH34
Subsystem of KBase model GCF_000196015.1, a genome-scale metabolic model of Cupriavidus metallidurans CH34. It holds 7 reactions and 6 genes.
The model file names no subsystems; reactions are grouped by the subsystem or pathway that their identifiers have in BiGG, VMH, KEGG or MetaCyc, so a group may be only a fragment of its pathway.

1. 5-methyltetrahydrofolate:NADP+ oxidoreductase (rxn00910_c0), EC 1.5.1.20
   NADP + 5-Methyltetrahydrofolate <-> NADPH + H+ + 5-10-Methylenetetrahydrofolate  (cytosol)
   Genes: RMET_RS00875 and RMET_RS14975

2. 5,10-methylenetetrahydrofolate:NADP+ oxidoreductase (rxn00907_c0), EC 1.5.1.5
   NADP + 5-10-Methylenetetrahydrofolate <-> NADPH + 5-10-Methenyltetrahydrofolate  (cytosol)
   Genes: RMET_RS06015

3. 5,10-Methenyltetrahydrofolate 5-hydrolase(decyclizing) (rxn01211_c0), EC 3.5.4.9
   H2O + 5-10-Methenyltetrahydrofolate <-> H+ + 10-Formyltetrahydrofolate  (cytosol)
   Genes: RMET_RS06015

4. 5-methyltetrahydrofolate:NAD+ oxidoreductase (rxn04954_c0), EC 1.5.1.20
   NAD + 5-Methyltetrahydrofolate <-> NADH + H+ + 5-10-Methylenetetrahydrofolate  (cytosol)
   Genes: RMET_RS14975 and RMET_RS00875

5. 5-Formyltetrahydrofolate cyclo-ligase (ADP-forming) (rxn01653_c0), EC 6.3.3.2
   ATP + 5-Formyltetrahydrofolate -> ADP + Phosphate + 5-10-Methenyltetrahydrofolate  (cytosol)
   Genes: RMET_RS00890

6. 5,6,7,8-Tetrahydrofolate:NADP+ oxidoreductase (rxn00686_c0), EC 1.5.1.3
   NADP + Tetrahydrofolate <-> NADPH + H+ + Dihydrofolate  (cytosol)
   Genes: RMET_RS00925 or RMET_RS12910

7. Dihydrofolate:NADP+ oxidoreductase (rxn01602_c0), EC 1.5.1.3
   NADP + Dihydrofolate <-> NADPH + H+ + Folate  (cytosol)
   Genes: RMET_RS00925 or RMET_RS12910

Genes: RMET_RS00875, RMET_RS14975, RMET_RS06015, RMET_RS00890, RMET_RS00925, RMET_RS12910